bin.7.orig (franciscozorrilla/metaGEM): genome-scale metabolic model of an organism or community that the file does not name
File bin.7.orig.xml in the GitHub repository franciscozorrilla/metaGEM.
Description: This model was built with CarveMe version 1.2.2

The model has 1069 reactions, 820 metabolites and 283 genes. Metabolites by compartment: cytosol 550, extracellular space 142, periplasm 128.
The model file names no subsystems; reactions are grouped by the subsystem or pathway that their identifiers have in BiGG, VMH, KEGG or MetaCyc, so a group may be only a fragment of its pathway.

Subsystems (reactions, genes):
- Exchange and demand reactions: 141, 0
- Transport, Inner Membrane: 106, 33
- Transport: 98, 51
- Cell Envelope Biosynthesis: 65, 20
- Nucleotide Salvage Pathway: 60, 25
- Alternate Carbon Metabolism: 59, 37
- Glycerophospholipid metabolism: 58, 4
- Cofactor and Prosthetic Group Biosynthesis: 51, 15
- Transport, Outer Membrane Porin: 40, 0
- Inorganic Ion Transport and Metabolism: 25, 11
- Transport, extracellular: 24, 7
- Glycolysis / Gluconeogenesis: 20, 19
- Purine and Pyrimidine Biosynthesis: 19, 13
- Membrane Lipid Metabolism: 14, 3
- Lipopolysaccharide Biosynthesis / Recycling: 14, 1
- Arginine and proline metabolism: 13, 9
- Tyrosine, Tryptophan, and Phenylalanine Metabolism: 13, 9
- Valine, leucine, and isoleucine metabolism: 12, 2
- Reactions with no subsystem: 12, 8
- Histidine metabolism: 12, 5
- Pyruvate metabolism: 10, 9
- Threonine and Lysine Metabolism: 10, 8
- Oxidative Phosphorylation: 10, 6
- Membrane Metabolism: 9, 0
- Folate Metabolism: 8, 2
- Fatty acid synthesis: 8, 2
- Murein Recycling: 7, 2
- Methionine Metabolism: 7, 2
- Carbohydrates and related molecules: 7, 2
- Energy Metabolism: 6, 3
- Fatty Acid Metabolism: 6, 1
- Pentose phosphate pathway: 6, 5
- Alanine and Aspartate Metabolism: 5, 6
- Glycine and Serine Metabolism: 5, 5
- Aromatic Compound degradation: 4, 1
- Citric Acid Cycle: 4, 1
- Nucleotides: 4, 2
- Methylglyoxal Metabolism: 4, 2
- Starch and sucrose metabolism: 4, 3
- Nitrogen metabolism: 4, 2
- Xylan Metabolism: 4, 1
- Glutamate metabolism: 4, 5
- Amino acids and related molecules: 4, 2
- Amino Acid Metabolism: 4, 1
- Galactose metabolism: 3, 2
- Cysteine Metabolism: 3, 4
- ATP-driven transport: 3, 4
- Central Metabolism: 3, 2
- Murein Biosynthesis: 3, 4
- Anaplerotic Reactions: 3, 4
- PHAs Metabolism: 2, 0
- Nucleotide Metabolism: 2, 1
- Purine metabolism: 2, 0
- Tryptophan metabolism: 2, 2
- Sulfur metabolism: 2, 0
- Butanoate metabolism: 2, 1
- Pyrimidine metabolism: 2, 0
- Folate biosynthesis: 2, 0
- Transport, Outer Membrane: 2, 1
- Glucan Metabolism: 2, 1
- Photosynthesis: 2, 1
- Vitamins and Cofactor Biosynthesis: 2, 1
- Biomass and maintenance functions: 2, 3
- Aminosugars metabolism: 1, 0
- Alternate Carbon, Butanediol Metabolism: 1, 1
- IMP Biosynthesis: 1, 0
- 1 2 Propanediol Catabolism: 1, 0
- Alternate Carbon and Nitrogen source, Amines and Polyamines Metabolism: 1, 0
- Cellulose Metabolism: 1, 0
- Other Amino Acid Metabolism: 1, 1
- Secondary transporters: 1, 1
- Lysine biosynthesis: 1, 0
- Fructose and mannose metabolism: 1, 1
- Wood Ljungadhl Pathway: 1, 1
- Glycerolipid metabolism: 1, 1
- Glyoxylate Metabolism: 1, 0
- Citrate cycle (TCA cycle): 1, 1
- Laminarine Metabolism: 1, 1
- Polyprenyl Metabolism: 1, 0
- NAD Metabolism: 1, 2
- Membrane bioenergetics: 1, 1
- ORN transport: 1, 1
- TCA cycle: 1, 1
- Propanoate metabolism: 1, 1
- Respiration: 1, 1
- Pyridoxine Metabolism: 1, 0
- Raffinose Metabolism: 1, 1
- Glycine, serine and threonine metabolism: 1, 0

Biomass reaction Biomass reaction: 0.000215957 10-Formyltetrahydrofolate + 0.497466 L-Alanine + 0.000215957 S-Adenosyl-L-methionine + 0.286451 L-Arginine + 0.233442 L-Asparagine + 0.233442 L-Aspartate + 52.4155 ATP + 0.00504062 Calcium + 0.00504062 Chloride + 0.000557809 Coenzyme A + 9.68419e-05 Co2+ + 0.129292 CTP + 0.000686609 Cu2+ + 0.0886878 L-Cysteine + 0.0253397 DATP + 0.0261638 DCTP + 0.0261638 DGTP + 0.0253397 DTTP + 0.000215957 Flavin adenine dinucleotide oxidized + 0.00650293 Fe2+ + 0.00756142 Fe3+ + 0.254849 L-Glutamine + 0.254849 L-Glutamate + 0.59329 Glycine + 0.208303 GTP + 47.0666 H2O + 0.0917461 L-Histidine + 0.281354 L-Isoleucine + 0.189029 Potassium + 0.436303 L-Leucine + 0.332324 L-Lysine + 0.148832 L-Methionine + 0.00840103 Magnesium + 0.000215957 5,10-Methylenetetrahydrofolate + 0.000669178 Mn2+ + 9.68419e-05 Menaquinol 8 + 0.00177318 Nicotinamide adenine dinucleotide + 0.000432883 Nicotinamide adenine dinucleotide phosphate + 0.179414 L-Phenylalanine + 0.214074 L-Proline + 0.000215957 Pyridoxal 5'-phosphate + 0.000215957 Riboflavin + 0.208977 L-Serine + 0.004201 Sulfate + 0.000215957 5,6,7,8-Tetrahydrofolate + 0.000215957 Thiamine diphosphate + 0.245675 L-Threonine + 0.0550478 L-Tryptophan + 0.133541 L-Tyrosine + 0.0968419 Undecaprenyl-diphospho-N-acetylmuramoyl-(N-acetylglucosamine)-L-ala-D-glu-meso-2,6-diaminopimeloyl-D-ala-D-ala + 0.139553 UTP + 0.409798 L-Valine + 0.000330231 Zinc => 52.2462 ADP + 52.2462 H+ + 52.242 Phosphate + 0.749462 Diphosphate